D-Alanine metabolism in Azoarcus olearius
Subsystem of KBase model GCF_001682385.1, a genome-scale metabolic model of Azoarcus olearius. It holds 3 reactions and 2 genes.
The model file names no subsystems; reactions are grouped by the subsystem or pathway that their identifiers have in BiGG, VMH, KEGG or MetaCyc, so a group may be only a fragment of its pathway.

1. alanine racemase, EC 5.1.1.1
   L-Alanine <-> D-Alanine  (cytosol)
   Genes: dqs_RS20030

2. D-Alanine:2-oxoglutarate aminotransferase, EC 2.6.1.21
   2-Oxoglutarate + D-Alanine <-> Pyruvate + D-Glutamate  (cytosol)
   Genes: dqs_RS00955

3. D-AlanineD-Alanine ligase (ADP-forming), EC 6.3.2.4
   ATP + 2 D-Alanine -> ADP + Phosphate + H+ + Ala-Ala  (cytosol)

Genes: dqs_RS00955, dqs_RS20030